Glutathione metabolism in an organism or community that the file does not name
Subsystem of SRR9220051.asm1 (Gibbons-Lab/2021_microbiome_course_data), a genome-scale metabolic model of an organism or community that the file does not name. It holds 3 reactions and 4 genes.
The model file names no subsystems; reactions are grouped by the subsystem or pathway that their identifiers have in BiGG, VMH, KEGG or MetaCyc, so a group may be only a fragment of its pathway.

- 2 Reduced glutathione + Hydrogen peroxide => Oxidized glutathione + 2 H2O in the extracellular space. Glutathione peroxidase (EC 1.11.1.9), encoded by k141_105_20.
- 2 Reduced glutathione + Hydrogen peroxide => Oxidized glutathione + 2 H2O in the cytosol. Glutathione peridoxase (EC 1.11.1.9), encoded by k141_105_20 or k141_188_22 or k141_222_41.
- Reduced glutathione + H2O => Cys Gly + L-Glutamate in the cytosol. Glutathione hydralase (periplasmic) (EC 3.4.19.13), encoded by k141_195_105.

Genes: k141_105_20, k141_188_22, k141_222_41, k141_195_105